A KEGG organism pathway
Organism: Rickettsia rickettsii Hino (Prokaryotes > Bacteria > Alphaproteobacteria > Rickettsia) (part 2 of 3)
The steps and any description are KEGG's general ones. This genome's genes are matched to them by orthology.

Reaction sequence 11 (genes listed for only part of it):
Step 7: 2,3,2'3'-Tetrakis(3-hydroxytetradecanoyl)-D-glucosaminyl-1,6-beta-D-glucosamine 1,4'-bisphosphate <=> 3-Deoxy-D-manno-octulosonyl-lipid IV(A). 2,3,2'3'-Tetrakis(3-hydroxytetradecanoyl)-D-glucosaminyl-1,6-beta-D-glucosamine 1,4'-bisphosphate + CMP-3-deoxy-D-manno-octulosonate <=> 3-Deoxy-D-manno-octulosonyl-lipid IV(A) + CMP (R04658, EC 2.4.99.12). Catalysed by 3-deoxy-D-manno-octulosonic-acid transferase: RPJ_00680.
Step 8: 3-Deoxy-D-manno-octulosonyl-lipid IV(A) <=> KDO2-lipid IVA. 3-Deoxy-D-manno-octulosonyl-lipid IV(A) + CMP-3-deoxy-D-manno-octulosonate <=> KDO2-lipid IVA + CMP (R05074, EC 2.4.99.13). Catalysed by 3-deoxy-D-manno-octulosonic-acid transferase: RPJ_00680.
Step 9: KDO2-lipid IVA <=> Lauroyl-KDO2-lipid IV(A). Dodecanoyl-[acyl-carrier protein] + KDO2-lipid IVA <=> Lauroyl-KDO2-lipid IV(A) + Acyl-carrier protein (R05146, EC 2.3.1.241). Catalysed by Kdo2-lipid IVA lauroyltransferase/acyltransferase: RPJ_06075.
Step 10: Lauroyl-KDO2-lipid IV(A) <=> KDO2-lipid A. Reaction R05075. No gene is listed for this step.

Reaction sequence 12 (genes listed for only part of it):
Step 1: L-Aspartate <=> 4-Phospho-L-aspartate. ATP + L-Aspartate <=> ADP + 4-Phospho-L-aspartate (R00480, EC 2.7.2.4). Catalysed by aspartate kinase: RPJ_06400.
Step 2: 4-Phospho-L-aspartate <=> L-Aspartate 4-semialdehyde. L-Aspartate 4-semialdehyde + Orthophosphate + NADP+ <=> 4-Phospho-L-aspartate + NADPH + H+ (R02291, EC 1.2.1.11). Catalysed by aspartate-semialdehyde dehydrogenase: RPJ_02400.
Step 3: L-Aspartate 4-semialdehyde <=> (2S,4S)-4-Hydroxy-2,3,4,5-tetrahydrodipicolinate. L-Aspartate 4-semialdehyde + Pyruvate <=> (2S,4S)-4-Hydroxy-2,3,4,5-tetrahydrodipicolinate + H2O (R10147, EC 4.3.3.7). Catalysed by 4-hydroxy-tetrahydrodipicolinate synthase: RPJ_03315.
Step 4: (2S,4S)-4-Hydroxy-2,3,4,5-tetrahydrodipicolinate <=> 2,3,4,5-Tetrahydrodipicolinate. 2,3,4,5-Tetrahydrodipicolinate + NAD+ + H2O <=> (2S,4S)-4-Hydroxy-2,3,4,5-tetrahydrodipicolinate + NADH + H+ (R04198, EC 1.17.1.8). Catalysed by 4-hydroxy-tetrahydrodipicolinate reductase: RPJ_01065. Alternatively: 2,3,4,5-Tetrahydrodipicolinate + NADP+ + H2O <=> (2S,4S)-4-Hydroxy-2,3,4,5-tetrahydrodipicolinate + NADPH + H+ (R04199, EC 1.17.1.8). Catalysed by 4-hydroxy-tetrahydrodipicolinate reductase: RPJ_01065.
Step 5: 2,3,4,5-Tetrahydrodipicolinate <=> N-Succinyl-2-L-amino-6-oxoheptanedioate. Succinyl-CoA + 2,3,4,5-Tetrahydrodipicolinate + H2O <=> CoA + N-Succinyl-2-L-amino-6-oxoheptanedioate (R04365, EC 2.3.1.117). Catalysed by 2,3,4,5-tetrahydropyridine-2,6-dicarboxylate N-succinyltransferase: dapD (RPJ_01370).
Step 6: N-Succinyl-2-L-amino-6-oxoheptanedioate <=> N-Succinyl-LL-2,6-diaminoheptanedioate. Reaction R04475. No gene is listed for this step.
Step 7: N-Succinyl-LL-2,6-diaminoheptanedioate <=> LL-2,6-Diaminoheptanedioate. N-Succinyl-LL-2,6-diaminoheptanedioate + H2O <=> Succinate + LL-2,6-Diaminoheptanedioate (R02734, EC 3.5.1.18). Catalysed by succinyl-diaminopimelate desuccinylase: RPJ_07415.
Step 8: LL-2,6-Diaminoheptanedioate <=> meso-2,6-Diaminoheptanedioate (R02735, EC 5.1.1.7). Catalysed by diaminopimelate epimerase: dapF (RPJ_03235).
Step 9: meso-2,6-Diaminoheptanedioate <=> L-Lysine. Reaction R00451. No gene is listed for this step.

Reaction sequence 13 (genes listed for only part of it):
Step 1: Malonyl-[acyl-carrier protein] <=> Malonyl-[acp] methyl ester. Reaction R09543. No gene is listed for this step.
Step 2: Malonyl-[acp] methyl ester <=> 3-Ketoglutaryl-[acp] methyl ester. Malonyl-[acp] methyl ester + Malonyl-[acyl-carrier protein] <=> 3-Ketoglutaryl-[acp] methyl ester + CO2 + Acyl-carrier protein (R10115, EC 2.3.1.179). Catalysed by 3-oxoacyl-[acyl-carrier-protein] synthase II: RPJ_06505.
Step 3: 3-Ketoglutaryl-[acp] methyl ester <=> 3-Hydroxyglutaryl-[acp] methyl ester. 3-Ketoglutaryl-[acp] methyl ester + NADPH + H+ <=> 3-Hydroxyglutaryl-[acp] methyl ester + NADP+ (R10116, EC 1.1.1.100). Catalysed by 3-oxoacyl-[acyl-carrier protein] reductase: fabG.
Step 4: 3-Hydroxyglutaryl-[acp] methyl ester <=> Enoylglutaryl-[acp] methyl ester. 3-Hydroxyglutaryl-[acp] methyl ester <=> Enoylglutaryl-[acp] methyl ester + H2O (R10117, EC 4.2.1.59). Catalysed by 3-hydroxyacyl-[acyl-carrier-protein] dehydratase: fabZ.
Step 5: Enoylglutaryl-[acp] methyl ester <=> Glutaryl-[acp] methyl ester. Enoylglutaryl-[acp] methyl ester + NADPH + H+ <=> Glutaryl-[acp] methyl ester + NADP+ (R10118, EC 1.3.1.10). Catalysed by enoyl-[acyl-carrier protein] reductase I: RPJ_02765.
Step 6: Glutaryl-[acp] methyl ester <=> 3-Ketopimeloyl-[acp] methyl ester. Glutaryl-[acp] methyl ester + Malonyl-[acyl-carrier protein] <=> 3-Ketopimeloyl-[acp] methyl ester + CO2 + Acyl-carrier protein (R10119, EC 2.3.1.179). Catalysed by 3-oxoacyl-[acyl-carrier-protein] synthase II: RPJ_06505.
Step 7: 3-Ketopimeloyl-[acp] methyl ester <=> 3-Hydroxypimeloyl-[acp] methyl ester. 3-Ketopimeloyl-[acp] methyl ester + NADPH + H+ <=> 3-Hydroxypimeloyl-[acp] methyl ester + NADP+ (R10120, EC 1.1.1.100). Catalysed by 3-oxoacyl-[acyl-carrier protein] reductase: fabG.
Step 8: 3-Hydroxypimeloyl-[acp] methyl ester <=> Enoylpimeloyl-[acp] methyl ester. 3-Hydroxypimeloyl-[acp] methyl ester <=> Enoylpimeloyl-[acp] methyl ester + H2O (R10121, EC 4.2.1.59). Catalysed by 3-hydroxyacyl-[acyl-carrier-protein] dehydratase: fabZ.
Step 9: Enoylpimeloyl-[acp] methyl ester <=> Pimeloyl-[acyl-carrier protein] methyl ester. Enoylpimeloyl-[acp] methyl ester + NADPH + H+ <=> Pimeloyl-[acyl-carrier protein] methyl ester + NADP+ (R10122, EC 1.3.1.10). Catalysed by enoyl-[acyl-carrier protein] reductase I: RPJ_02765.
Step 10: Pimeloyl-[acyl-carrier protein] methyl ester <=> Pimeloyl-[acyl-carrier protein]. Reaction R09725. No gene is listed for this step.

Reaction sequence 14 (genes listed for only part of it):
Step 1: Chorismate <=> 4-Hydroxybenzoate. Reaction R01302. No gene is listed for this step.
Step 2: 4-Hydroxybenzoate + all-trans-Polyprenyl diphosphate <=> 4-Hydroxy-3-polyprenylbenzoate. all-trans-Polyprenyl diphosphate + 4-Hydroxybenzoate <=> 4-Hydroxy-3-polyprenylbenzoate + Diphosphate (R05000, EC 2.5.1.39). Catalysed by 4-hydroxybenzoate polyprenyltransferase: ubiA (RPJ_05820).
Step 3: 4-Hydroxy-3-polyprenylbenzoate <=> 2-Polyprenylphenol. 2-Polyprenylphenol + CO2 <=> 4-Hydroxy-3-polyprenylbenzoate (R04985, EC 4.1.1.98). Catalysed by 4-hydroxy-3-polyprenylbenzoate decarboxylase: RPJ_06980; flavin prenyltransferase: RPJ_04445.
Step 4: 2-Polyprenylphenol <=> 2-Polyprenyl-6-hydroxyphenol. Reaction R08768. No gene is listed for this step.
Step 5: 2-Polyprenyl-6-hydroxyphenol <=> 2-Polyprenyl-6-methoxyphenol. 2-Polyprenyl-6-hydroxyphenol + S-Adenosyl-L-methionine <=> 2-Polyprenyl-6-methoxyphenol + S-Adenosyl-L-homocysteine (R08769, EC 2.1.1.222). Catalysed by 2-polyprenyl-6-hydroxyphenyl methylase / 3-demethylubiquinone-9 3-methyltransferase: RPJ_05305.
Step 6: 2-Polyprenyl-6-methoxyphenol <=> 2-Methoxy-6-all-trans-polyprenyl-1,4-benzoquinol. 2-Polyprenyl-6-methoxyphenol + Oxygen <=> 2-Methoxy-6-all-trans-polyprenyl-1,4-benzoquinol + H2O (R12658, EC 1.14.13.-). Catalysed by 2-octaprenyl-6-methoxyphenol hydroxylase: RPJ_04725.
Step 7: 2-Methoxy-6-all-trans-polyprenyl-1,4-benzoquinol <=> 5-Methoxy-2-methyl-3-(all-trans-polyprenyl)benzene-1,4-diol. S-Adenosyl-L-methionine + 2-Methoxy-6-all-trans-polyprenyl-1,4-benzoquinol <=> S-Adenosyl-L-homocysteine + 5-Methoxy-2-methyl-3-(all-trans-polyprenyl)benzene-1,4-diol (R09737, EC 2.1.1.201). Catalysed by demethylmenaquinone methyltransferase / 2-methoxy-6-polyprenyl-1,4-benzoquinol methylase: ubiE (RPJ_05730).
Step 8: 5-Methoxy-2-methyl-3-(all-trans-polyprenyl)benzene-1,4-diol <=> 3-Demethylubiquinol. 5-Methoxy-2-methyl-3-(all-trans-polyprenyl)benzene-1,4-diol + Reduced acceptor + Oxygen <=> 3-Demethylubiquinol + Acceptor + H2O (R12067, EC 1.14.99.60). Catalysed by 3-demethoxyubiquinol 3-hydroxylase: RPJ_01345.
Step 9: 3-Demethylubiquinol <=> Ubiquinol. S-Adenosyl-L-methionine + 3-Demethylubiquinol <=> S-Adenosyl-L-homocysteine + Ubiquinol (R12657, EC 2.1.1.64). Catalysed by 2-polyprenyl-6-hydroxyphenyl methylase / 3-demethylubiquinone-9 3-methyltransferase: RPJ_05305.

Reaction sequence 15 (genes listed for only part of it):
Step 1: L-Glutamate <=> L-Glutamyl-tRNA(Glu). tRNA(Glu) + L-Glutamate + ATP <=> L-Glutamyl-tRNA(Glu) + Diphosphate + AMP (R05578, EC 6.1.1.17). Catalysed by glutamyl-tRNA synthetase: RPJ_02505, gltX (RPJ_05310).
Step 2: L-Glutamyl-tRNA(Glu) <=> (S)-4-Amino-5-oxopentanoate. Reaction R04109. No gene is listed for this step.
Step 3: (S)-4-Amino-5-oxopentanoate <=> 5-Aminolevulinate. Reaction R02272. No gene is listed for this step.
Step 4: 5-Aminolevulinate <=> Porphobilinogen. 2 5-Aminolevulinate <=> Porphobilinogen + 2 H2O (R00036, EC 4.2.1.24). Catalysed by porphobilinogen synthase: RPJ_04420.
Step 5: Porphobilinogen <=> Hydroxymethylbilane. 4 Porphobilinogen + H2O <=> Hydroxymethylbilane + 4 Ammonia (R00084, EC 2.5.1.61). Catalysed by hydroxymethylbilane synthase: hemC (RPJ_04215).
Step 6: Hydroxymethylbilane <=> Uroporphyrinogen III. Reaction R03165. No gene is listed for this step.
Step 7: Uroporphyrinogen III <=> Coproporphyrinogen III. Uroporphyrinogen III <=> Coproporphyrinogen III + 4 CO2 (R03197, EC 4.1.1.37). Catalysed by uroporphyrinogen decarboxylase: hemE (RPJ_07540).
Step 8: Coproporphyrinogen III <=> Protoporphyrinogen IX. Coproporphyrinogen III + Oxygen <=> Protoporphyrinogen IX + 2 CO2 + 2 H2O (R03220, EC 1.3.3.3). Catalysed by coproporphyrinogen III oxidase: RPJ_07515.
Step 9: Protoporphyrinogen IX <=> Protoporphyrin. Protoporphyrinogen IX + 3 Acceptor <=> Protoporphyrin + 3 Reduced acceptor (R12605, EC 1.3.99.-). Catalysed by protoporphyrinogen IX oxidase: RPJ_07530.
Step 10: Protoporphyrin <=> Heme. Protoporphyrin + Fe2+ <=> Heme + 2 H+ (R00310, EC 4.98.1.1). Catalysed by protoporphyrin/coproporphyrin ferrochelatase: hemH (RPJ_07535).

Reaction sequence 16 (genes listed for only part of it):
Step 1: D-Ribulose 5-phosphate <=> D-Arabinose 5-phosphate. D-Arabinose 5-phosphate <=> D-Ribulose 5-phosphate (R01530, EC 5.3.1.13). Catalysed by arabinose-5-phosphate isomerase: RPJ_03710.
Step 2: D-Arabinose 5-phosphate <=> 3-Deoxy-D-manno-octulosonate 8-phosphate. 3-Deoxy-D-manno-octulosonate 8-phosphate + Orthophosphate <=> Phosphoenolpyruvate + D-Arabinose 5-phosphate + H2O (R03254, EC 2.5.1.55). Catalysed by 2-dehydro-3-deoxyphosphooctonate aldolase (KDO 8-P synthase): RPJ_00535.
Step 3: 3-Deoxy-D-manno-octulosonate 8-phosphate <=> 3-Deoxy-D-manno-octulosonate. Reaction R03350. No gene is listed for this step.
Step 4: 3-Deoxy-D-manno-octulosonate <=> CMP-3-deoxy-D-manno-octulosonate. CTP + 3-Deoxy-D-manno-octulosonate <=> Diphosphate + CMP-3-deoxy-D-manno-octulosonate (R03351, EC 2.7.7.38). Catalysed by 3-deoxy-manno-octulosonate cytidylyltransferase (CMP-KDO synthetase): RPJ_02940.

Reaction sequence 17 (genes listed for only part of it):
Step 1: Tetrahydrofolate <=> 5,10-Methylenetetrahydrofolate. 5,10-Methylenetetrahydrofolate + Glycine + H2O <=> Tetrahydrofolate + L-Serine (R00945, EC 2.1.2.1). Catalysed by glycine hydroxymethyltransferase: glyA (RPJ_06310).
Step 2: 5,10-Methylenetetrahydrofolate <=> 5,10-Methenyltetrahydrofolate. 5,10-Methylenetetrahydrofolate + NADP+ <=> 5,10-Methenyltetrahydrofolate + NADPH (R01220, EC 1.5.1.5). Catalysed by methylenetetrahydrofolate dehydrogenase (NADP+) / methenyltetrahydrofolate cyclohydrolase: RPJ_03580.
Step 3: 5,10-Methenyltetrahydrofolate <=> 10-Formyltetrahydrofolate. 5,10-Methenyltetrahydrofolate + H2O <=> 10-Formyltetrahydrofolate + H+ (R01655, EC 3.5.4.9). Catalysed by methylenetetrahydrofolate dehydrogenase (NADP+) / methenyltetrahydrofolate cyclohydrolase: RPJ_03580.
Step 4: 10-Formyltetrahydrofolate <=> Tetrahydrofolate. Reaction R00943. No gene is listed for this step.

Reaction sequence 18 (genes listed for only part of it):
Step 1: Acetyl-CoA <=> Malonyl-CoA. Reaction R00742. No gene is listed for this step.
Step 2: Malonyl-CoA <=> Malonyl-[acyl-carrier protein]. Malonyl-CoA + Acyl-carrier protein <=> CoA + Malonyl-[acyl-carrier protein] (R01626, EC 2.3.1.39). Catalysed by [acyl-carrier-protein] S-malonyltransferase: RPJ_06195.
Step 3: From the substrate of step 1: Acetyl-CoA <=> Acetyl-[acyl-carrier protein]. Reaction R01624. No gene is listed for this step.
Step 4: Acetyl-[acyl-carrier protein] + Malonyl-[acyl-carrier protein] <=> Acetoacetyl-[acp]. Reaction R04355 (RPJ_06505), as in step 1 of reaction sequence 1.
* Alternative to steps 3-4: Acetyl-CoA + Malonyl-[acyl-carrier protein] <=> Acetoacetyl-[acp]. Acetyl-CoA + Malonyl-[acyl-carrier protein] <=> Acetoacetyl-[acp] + CoA + CO2 (R10707, EC 2.3.1.180). Catalysed by 3-oxoacyl-[acyl-carrier-protein] synthase III: RPJ_06565.

Reaction sequence 19 (genes listed for only part of it):
Step 1: IMP <=> N6-(1,2-Dicarboxyethyl)-AMP. Reaction R01135. No gene is listed for this step.
Step 2: N6-(1,2-Dicarboxyethyl)-AMP <=> AMP. Reaction R01083. No gene is listed for this step.
Step 3: AMP <=> ADP. ATP + AMP <=> 2 ADP (R00127, EC 2.7.4.3). Catalysed by adenylate kinase: adk (RPJ_05460).
Step 4: ADP <=> ATP. ATP + NDP <=> ADP + Nucleoside triphosphate (R00331, EC 2.7.4.6). Catalysed by nucleoside-diphosphate kinase: ndk.

Reaction sequence 20 (genes listed for only part of it):
Step 1: IMP <=> Xanthosine 5'-phosphate. Reaction R01130. No gene is listed for this step.
Step 2: Xanthosine 5'-phosphate <=> GMP. Reaction R01230 or R01231. No gene is listed for this step.
Step 3: GMP <=> GDP. ATP + GMP <=> ADP + GDP (R00332, EC 2.7.4.8). Catalysed by guanylate kinase: gmk (RPJ_06530).
Step 4: GDP <=> GTP. ATP + GDP <=> ADP + GTP (R00330, EC 2.7.4.6). Catalysed by nucleoside-diphosphate kinase: ndk.

Reaction sequence 21 (genes listed for only part of it):
Step 1: D-Mannose <=> D-Mannose 6-phosphate. Reaction R01326. No gene is listed for this step.
Step 2: D-Mannose 6-phosphate <=> D-Mannose 1-phosphate (R01818, EC 5.4.2.8). Catalysed by phosphomannomutase: RPJ_03690.
Step 3: D-Mannose 1-phosphate <=> GDP-mannose. GTP + D-Mannose 1-phosphate <=> Diphosphate + GDP-mannose (R00885, EC 2.7.7.13). Catalysed by mannose-1-phosphate guanylyltransferase: RPJ_05740.

Further reactions:
* Propanoyl-CoA <=> (S)-Methylmalonyl-CoA. ATP + Propanoyl-CoA + HCO3- <=> ADP + Orthophosphate + (S)-Methylmalonyl-CoA (R01859, EC 6.4.1.3). Catalysed by propionyl-CoA carboxylase alpha subunit: RPJ_05275; propionyl-CoA carboxylase beta subunit: RPJ_05280.
* Acetoacetyl-CoA <=> (R)-3-Hydroxybutanoyl-CoA. (R)-3-Hydroxybutanoyl-CoA + NADP+ <=> Acetoacetyl-CoA + NADPH + H+ (R01977, EC 1.1.1.36). Catalysed by acetoacetyl-CoA reductase: RPJ_00335.
* D-Ribose 5-phosphate <=> D-Ribulose 5-phosphate (R01056, EC 5.3.1.6). Catalysed by ribose 5-phosphate isomerase B: RPJ_02255.
* 5'-Methylthioadenosine <=> S-Methyl-5-thio-D-ribose 1-phosphate. 5'-Methylthioadenosine + Orthophosphate <=> Adenine + S-Methyl-5-thio-D-ribose 1-phosphate (R01402, EC 2.4.2.28). Catalysed by purine-nucleoside/S-methyl-5'-thioadenosine phosphorylase / adenosine deaminase: RPJ_03755.
* 1-(5-Phospho-D-ribosyl)-5-amino-4-imidazolecarboxylate <=> 1-(5'-Phosphoribosyl)-5-amino-4-(N-succinocarboxamide)-imidazole. ATP + 1-(5-Phospho-D-ribosyl)-5-amino-4-imidazolecarboxylate + L-Aspartate <=> ADP + Orthophosphate + 1-(5'-Phosphoribosyl)-5-amino-4-(N-succinocarboxamide)-imidazole (R04591, EC 6.3.2.6). Catalysed by phosphoribosylaminoimidazole-succinocarboxamide synthase: RPJ_01645.
* trans-Anhydromevalonate 5-phosphate <=> Isopentenyl phosphate. trans-Anhydromevalonate 5-phosphate <=> Isopentenyl phosphate + CO2 (R12895, EC 4.1.1.126). Catalysed by flavin prenyltransferase: RPJ_04445.
* Isopentenyl diphosphate <=> Dimethylallyl diphosphate (R01123, EC 5.3.3.2). Catalysed by isopentenyl-diphosphate Delta-isomerase: RPJ_04145.
* 3-Methyl-2-oxobutanoic acid <=> L-Valine. L-Valine + 2-Oxoglutarate <=> 3-Methyl-2-oxobutanoic acid + L-Glutamate (R01214, EC 2.6.1.42). Catalysed by branched-chain amino acid aminotransferase: RPJ_03310.
* (S)-3-Methyl-2-oxopentanoic acid <=> L-Isoleucine. L-Isoleucine + 2-Oxoglutarate <=> (S)-3-Methyl-2-oxopentanoic acid + L-Glutamate (R02199, EC 2.6.1.42). Catalysed by branched-chain amino acid aminotransferase: RPJ_03310.
* 5-Oxopentanoate <=> Glutarate. 5-Oxopentanoate + NAD+ + H2O <=> Glutarate + NADH + H+ (R02401, EC 1.2.1.20). Catalysed by succinate-semialdehyde dehydrogenase / glutarate-semialdehyde dehydrogenase: RPJ_03475.
* Glycine <=> Ammonia. Glycine + Tetrahydrofolate + NAD+ <=> 5,10-Methylenetetrahydrofolate + Ammonia + CO2 + NADH + H+ (R01221, EC 1.4.1.27). Catalysed by dihydrolipoyl dehydrogenase: RPJ_04280, RPJ_06775.
* Guanosine <=> alpha-D-Ribose 1-phosphate. Guanosine + Orthophosphate <=> Guanine + alpha-D-Ribose 1-phosphate (R02147, EC 2.4.2.1). Catalysed by purine-nucleoside/S-methyl-5'-thioadenosine phosphorylase / adenosine deaminase: RPJ_03755.
* Demethylmenaquinol <=> Menaquinol. Demethylmenaquinol + S-Adenosyl-L-methionine <=> Menaquinol + S-Adenosyl-L-homocysteine (R09736, EC 2.1.1.163). Catalysed by demethylmenaquinone methyltransferase / 2-methoxy-6-polyprenyl-1,4-benzoquinol methylase: ubiE.
* UDP-glucose <=> UDP-glucuronate. UDP-glucose + H2O + 2 NAD+ <=> UDP-glucuronate + 2 NADH + 2 H+ (R00286, EC 1.1.1.22). Catalysed by UDPglucose 6-dehydrogenase: RPJ_06635.
* Coproporphyrin III <=> Fe-coproporphyrin III. Fe-coproporphyrin III + 2 H+ <=> Coproporphyrin III + Fe2+ (R11329, EC 4.99.1.9). Catalysed by protoporphyrin/coproporphyrin ferrochelatase: hemH.
* (Z)-But-2-ene-1,2,3-tricarboxylate <=> (2S,3R)-3-Hydroxybutane-1,2,3-tricarboxylate. (2S,3R)-3-Hydroxybutane-1,2,3-tricarboxylate <=> (Z)-But-2-ene-1,2,3-tricarboxylate + H2O (R04425, EC 4.2.1.99). Catalysed by aconitate hydratase A / 2-methylisocitrate dehydratase: RPJ_06745.
* L-Leucine <=> 4-Methyl-2-oxopentanoate. L-Leucine + 2-Oxoglutarate <=> 4-Methyl-2-oxopentanoate + L-Glutamate (R01090, EC 2.6.1.42). Catalysed by branched-chain amino acid aminotransferase: RPJ_03310.
* Oxaloacetate <=> L-Aspartate. L-Aspartate + 2-Oxoglutarate <=> Oxaloacetate + L-Glutamate (R00355, EC 2.6.1.1). Catalysed by aspartate aminotransferase: RPJ_00690.
* Glycine <=> 5-Aminolevulinate. Succinyl-CoA + Glycine <=> 5-Aminolevulinate + CoA + CO2 (R00830, EC 2.3.1.37). Catalysed by 5-aminolevulinate synthase: RPJ_07160.
* N-Acetyl-L-glutamate <=> N-Acetyl-L-glutamate 5-phosphate. ATP + N-Acetyl-L-glutamate <=> ADP + N-Acetyl-L-glutamate 5-phosphate (R02649, EC 2.7.2.8). Catalysed by acetylglutamate kinase: RPJ_00790.
* Anthraniloyl-CoA <=> 2-Methylquinolin-4-ol. Anthraniloyl-CoA + 2 Malonyl-CoA <=> 2-Methylquinolin-4-ol + 3 CO2 + 3 CoA (R12049, EC 2.3.1.-). Catalysed by acyl carrier protein: acpP (RPJ_06500).
* Adenosine <=> Inosine. Adenosine + H2O <=> Inosine + Ammonia (R01560, EC 3.5.4.4). Catalysed by purine-nucleoside/S-methyl-5'-thioadenosine phosphorylase / adenosine deaminase: RPJ_03755.
* Inosine <=> Hypoxanthine. Inosine + Orthophosphate <=> Hypoxanthine + alpha-D-Ribose 1-phosphate (R01863, EC 2.4.2.1). Catalysed by purine-nucleoside/S-methyl-5'-thioadenosine phosphorylase / adenosine deaminase: RPJ_03755.
* 7,8-Dihydroneopterin 3'-triphosphate <=> 6-Pyruvoyltetrahydropterin. 7,8-Dihydroneopterin 3'-triphosphate <=> 6-Pyruvoyltetrahydropterin + Triphosphate (R04286, EC 4.2.3.12). Catalysed by 6-pyruvoyltetrahydropterin/6-carboxytetrahydropterin synthase: RPJ_01270.
* N-Acetyl-alpha-D-glucosamine 1-phosphate <=> UDP-N-acetyl-alpha-D-glucosamine. UTP + N-Acetyl-alpha-D-glucosamine 1-phosphate <=> Diphosphate + UDP-N-acetyl-alpha-D-glucosamine (R00416, EC 2.7.7.23). Catalysed by UDP-N-acetylglucosamine pyrophosphorylase: RPJ_04345.
* UDP-N-acetyl-alpha-D-glucosamine <=> UDP-N-acetyl-3-(1-carboxyvinyl)-D-glucosamine. Phosphoenolpyruvate + UDP-N-acetyl-alpha-D-glucosamine <=> UDP-N-acetyl-3-(1-carboxyvinyl)-D-glucosamine + Orthophosphate (R00660, EC 2.5.1.7). Catalysed by UDP-N-acetylglucosamine 1-carboxyvinyltransferase: RPJ_04885.
* UDP-N-acetyl-3-(1-carboxyvinyl)-D-glucosamine <=> UDP-N-acetylmuramate. UDP-N-acetylmuramate + NAD+ <=> UDP-N-acetyl-3-(1-carboxyvinyl)-D-glucosamine + NADH + H+ (R03191, EC 1.3.1.98). Catalysed by UDP-N-acetylmuramate dehydrogenase: murB (RPJ_01870).
* UDP-N-acetyl-3-(1-carboxyvinyl)-D-glucosamine <=> UDP-N-acetylmuramate. UDP-N-acetylmuramate + NADP+ <=> UDP-N-acetyl-3-(1-carboxyvinyl)-D-glucosamine + NADPH + H+ (R03192, EC 1.3.1.98). Catalysed by UDP-N-acetylmuramate dehydrogenase: murB.
* Ammonia <=> L-Glutamine. ATP + L-Glutamate + Ammonia <=> ADP + Orthophosphate + L-Glutamine (R00253, EC 6.3.1.2). Catalysed by glutamine synthetase: RPJ_03750.
* (2R)-3-Sulfolactate <=> 3-Sulfopyruvate. (2R)-3-Sulfolactate + NAD+ <=> 3-Sulfopyruvate + NADH + H+ (R07136, EC 1.1.1.37). Catalysed by malate dehydrogenase: RPJ_02910.
* L-Tyrosine <=> 3-(4-Hydroxyphenyl)pyruvate. L-Tyrosine + 2-Oxoglutarate <=> 3-(4-Hydroxyphenyl)pyruvate + L-Glutamate (R00734, EC 2.6.1.1). Catalysed by aspartate aminotransferase: RPJ_00690.
* Dephospho-CoA <=> CoA. ATP + Dephospho-CoA <=> ADP + CoA (R00130, EC 2.7.1.24). Catalysed by dephospho-CoA kinase: coaE (RPJ_06165).
* 1D-myo-Inositol 3-phosphate <=> myo-Inositol. 1D-myo-Inositol 3-phosphate + H2O <=> myo-Inositol + Orthophosphate (R01187, EC 3.1.3.25). Catalysed by myo-inositol-1(or 4)-monophosphatase: RPJ_01815.
* Dihydrolipoylprotein <=> Lipoylprotein. Dihydrolipoylprotein + NAD+ <=> Lipoylprotein + NADH + H+ (R03815, EC 1.8.1.4). Catalysed by dihydrolipoyl dehydrogenase: RPJ_04280, RPJ_06775.
* UDP-alpha-D-galactose <=> UDP-glucose. UDP-glucose <=> UDP-alpha-D-galactose (R00291, EC 5.1.3.2). Catalysed by UDP-glucose 4-epimerase: RPJ_02565.
* 1-Acyl-sn-glycerol 3-phosphate <=> Phosphatidate. Phosphatidate + CoA <=> 1-Acyl-sn-glycerol 3-phosphate + Acyl-CoA (R02241, EC 2.3.1.51). Catalysed by 1-acyl-sn-glycerol-3-phosphate acyltransferase: RPJ_03965.
* dTDP-4-dehydro-beta-L-rhamnose <=> dTDP-L-rhamnose. dTDP-L-rhamnose + NADP+ <=> dTDP-4-dehydro-beta-L-rhamnose + NADPH + H+ (R02777, EC 1.1.1.133). Catalysed by dTDP-4-dehydrorhamnose reductase: RPJ_02560.
* UDP-2-acetamido-2,6-dideoxy-beta-L-talose <=> UDP-N-acetyl-beta-L-fucosamine (R10676, EC 5.1.3.28). Catalysed by UDP-N-acetyl-L-fucosamine synthase: RPJ_02570.
* Phenylpyruvate <=> L-Phenylalanine. L-Phenylalanine + 2-Oxoglutarate <=> Phenylpyruvate + L-Glutamate (R00694, EC 2.6.1.1). Catalysed by aspartate aminotransferase: RPJ_00690.
* Succinate semialdehyde <=> Succinate. Succinate semialdehyde + NAD+ + H2O <=> Succinate + NADH + H+ (R00713, EC 1.2.1.16). Catalysed by succinate-semialdehyde dehydrogenase / glutarate-semialdehyde dehydrogenase: RPJ_03475.
* Succinate semialdehyde <=> Succinate. Succinate semialdehyde + NADP+ + H2O <=> Succinate + NADPH + H+ (R00714, EC 1.2.1.16, 1.2.1.79). Catalysed by succinate-semialdehyde dehydrogenase / glutarate-semialdehyde dehydrogenase: RPJ_03475.
* Ubiquinone + NADH + H+ => Ubiquinol + NAD+. Ubiquinone + NADH + H+ + 4 H+ <=> Ubiquinol + NAD+ + 4 H+ (R11945, EC 7.1.1.2). Catalysed by NADH-quinone oxidoreductase subunit A: RPJ_02725; NADH-quinone oxidoreductase subunit B: RPJ_02720; NADH-quinone oxidoreductase subunit C: RPJ_02715; NADH-quinone oxidoreductase subunit D: RPJ_02710; NADH-quinone oxidoreductase subunit E: RPJ_02705; NADH-quinone oxidoreductase subunit F: RPJ_00880; NADH-quinone oxidoreductase subunit G: RPJ_06735; NADH-quinone oxidoreductase subunit H: RPJ_06730; NADH-quinone oxidoreductase subunit I: RPJ_06725; NADH-quinone oxidoreductase subunit J: RPJ_06700; NADH-quinone oxidoreductase subunit K: RPJ_06705; NADH-quinone oxidoreductase subunit L: RPJ_06710; NADH-quinone oxidoreductase subunit M: RPJ_06715; NADH-quinone oxidoreductase subunit N: RPJ_04410.
* 2-Oxoadipate <=> Glutaryl-CoA. 2-Oxoadipate + CoA + NAD+ <=> Glutaryl-CoA + CO2 + NADH + H+ (R01933, EC 1.2.1.-). Catalysed by dihydrolipoyl dehydrogenase: RPJ_04280, RPJ_06775; 2-oxoglutarate dehydrogenase E2 component (dihydrolipoamide succinyltransferase): RPJ_01275.

Name of this pathway: Metabolic pathways - Rickettsia rickettsii Hino
KEGG pathway rrn01100
